AGORA2 Escherichia coli O157 H7 str 1125: Arginine and proline metabolism
Organism: Escherichia coli O157 H7 str 1125
36 reactions and 36 genes.

- 5-Deoxyadenosine + H2O -> 5-deoxyribose + Adenine in the cytosol. 5-deoxyadenosine nuclosidase, no gene assigned.
- trans-Aconitate + S-Adenosyl-L-methionine -> E-3-carboxy-2-pentenedioate 6-methyl ester + S-Adenosyl-L-homocysteine in the cytosol. Trans-aconitate methyltransferase (EC 2.1.1.144), encoded by ECF_RS10005. MetaNetX MNXR441.
- N(2)-acetyl-L-ornithine + 2-Oxoglutarate <-> 2-acetamido-5-oxopentanoate + L-glutamate in the cytosol. acetylornithine transaminase (EC 2.6.1.11), encoded by 997825.3.2859_7.peg. MetaNetX MNXR30610.
- ATP + L-glutamate -> ADP + L-Glutamate 5-phosphate in the cytosol. glutamate 5-kinase (EC 2.7.2.11), encoded by 997825.3.2967.peg. MetaNetX MNXR32778.
- L-Glutamate 5-phosphate + H+ + NADPH <-> L-Glutamate 5-semialdehyde + NADP+ + phosphate in the cytosol. Glutamate-5-semialdehyde dehydrogenase, reversible (EC 1.2.1.41), encoded by ECF_RS11890. MetaNetX MNXR2454.
- N(2)-acetyl-L-ornithine + L-glutamate <-> N-acetyl-L-glutamate(2-) + Ornithine in the cytosol. ornithine transacetylase (EC 2.3.1.35), encoded by 997825.3.2858.peg. MetaNetX MNXR32051.
- N-acetyl-L-glutamate(2-) + ATP -> N-acetyl-L-gamma-glutamyl phosphate(3-) + ADP in the cytosol. acetylglutamate kinase (EC 2.7.2.8), encoded by ECF_RS12400. MetaNetX MNXR382.
- S-Adenosyl-L-methionine + H+ -> S-Adenosylmethioninamine + CO2 in the cytosol. Adenosylmethionine Decarboxylase (EC 4.1.1.50), encoded by ECF_RS20375. Rhea 15984; KEGG R00178; MetaNetX MNXR95455.
- Allophanate + H2O + 3 H+ -> 2 CO2 + 2 Ammonium in the cytosol. allophanate hydrolase (EC 3.5.1.54), encoded by ECF_RS22375 and ECF_RS22380. MetaNetX MNXR81667.
- 4-Guanidinobutanamide + H2O -> 4-Guanidinobutanoate + Ammonium in the cytosol. amidase (EC 3.5.1.4), encoded by ECF_RS12010. MetaNetX MNXR81677.
- H2O + 2-Phenylacetamide -> Ammonium + phenylacetate in the cytosol. amidase (EC 3.5.1.4), encoded by ECF_RS12010. MetaNetX MNXR81678.
- Acetamide + H2O -> Acetate + Ammonium in the cytosol. amidase (EC 3.5.1.4), encoded by ECF_RS12010. MetaNetX MNXR81680.
- Acrylamide + H2O -> acrylate + Ammonium in the cytosol. amidase (EC 3.5.1.4), encoded by ECF_RS12010. MetaNetX MNXR81681.
- L-arginine + H+ -> agmatinium(2+) + CO2 in the cytosol. arginine decarboxylase (EC 4.1.1.19), encoded by ECF_RS11590 or ECF_RS13250. MetaNetX MNXR778.
- agmatinium(2+) + H2O -> Putrescine + Urea in the cytosol. agmatinase (EC 3.5.3.11), encoded by ECF_RS13260. MetaNetX MNXR558.
- 2-Oxoglutarate + Putrescine -> 4-Aminobutanal + L-glutamate in the cytosol. Putrescine Transaminase (EC 2.6.1.29), encoded by ECF_RS01245. MetaNetX MNXR32288.
- H2O + 2 H+ + Urea -> CO2 + 2 Ammonium in the cytosol. urease (EC 3.5.1.5), encoded by (ECF_RS08665 and ECF_RS08660 and ECF_RS08655) or (ECF_RS08650 and ECF_RS08675 and ECF_RS08680 and ECF_RS08670). MetaNetX MNXR84402.
- L-arginine + Succinyl-CoA -> CoA + H+ + N2-Succinyl-L-arginine in the cytosol. Arginine succinyltransferase (EC 2.3.1.109), encoded by ECF_RS15680. MetaNetX MNXR879.
- 2 H2O + 2 H+ + N2-Succinyl-L-arginine -> CO2 + 2 Ammonium + N2-Succinyl-L-ornithine in the cytosol. Succinylarginine dihydrolase (EC 2.6.1.69), encoded by ECF_RS15690. MetaNetX MNXR84149.
- 2-Oxoglutarate + N2-Succinyl-L-ornithine -> L-glutamate + N2-Succinyl-L-glutamate 5-semialdehyde in the cytosol. Succinylornithine transaminase (EC 2.6.1.81), encoded by ECF_RS15675. MetaNetX MNXR32423.
- H2O + NAD+ + N2-Succinyl-L-glutamate 5-semialdehyde -> 2 H+ + NADH + N2-Succinyl-L-glutamate in the cytosol. Succinylglutamic semialdehyde dehydrogenase (EC 1.2.1.71), encoded by ECF_RS15685. MetaNetX MNXR4831.
- H2O + N2-Succinyl-L-glutamate -> L-glutamate + Succinate in the cytosol. Succinylglutamate desuccinylase (EC 3.5.1.96), encoded by ECF_RS15695. MetaNetX MNXR32394.
- ATP + CO2 + Ammonium -> ADP + Carbamoyl phosphate + 2 H+ in the cytosol. Carbamate kinase, encoded by ECF_RS24710 or ECF_RS21635.
- 2-Oxoglutarate + erythro-4-hydroxy-L-glutamate(1-) -> 4-hydroxy-2-oxoglutarate(2-) + L-glutamate in the cytosol. L-Erythro-4-Hydroxyglutamate:2-Oxoglutarate Aminotransferase (EC 2.6.1.1), encoded by ECF_RS02520. MetaNetX MNXR33771.
- 4-hydroxy-2-oxoglutarate(2-) <-> glyoxylate + Pyruvate in the cytosol. 2-dehydro-3-deoxy-phosphogluconate aldolase (EC 4.1.2.14), encoded by ECF_RS15155 and ECF_RS15155. MetaNetX MNXR1487.
- gamma-glutamyl-gamma-butyraldehyde + H2O + NADP+ <-> gamma-glutamyl-gamma aminobutyric acid + 2 H+ + NADPH in the cytosol. gamma-glutamyl-gamma aminobutyric acid dehydrogenase (EC 1.2.1.-), encoded by ECF_RS09255. MetaNetX MNXR2598.
- gamma-glutamyl-gamma-butyraldehyde + H2O + NAD+ <-> gamma-glutamyl-gamma aminobutyric acid + 2 H+ + NADH in the cytosol. Gamma-glutamyl-gamma aminobutyric acid dehydrogenase, NAD (EC 1.2.1.-), encoded by ECF_RS09255. MetaNetX MNXR85589.
- 5-Methylthioadenosine + H2O -> 5-Methylthio-D-ribose + Adenine in the cytosol. methylthioadenosine nucleosidase (EC 3.2.2.16), encoded by ECF_RS20565 and ECF_RS20565. MetaNetX MNXR3638.
- NADP+ + L-proline <-> 1-Pyrroline-5-carboxylate + 2 H+ + NADPH in the cytosol. L-ProlineNADP+ 5-oxidoreductase (EC 1.5.1.2), encoded by ECF_RS20945. MetaNetX MNXR7299.
- NAD+ + L-proline -> 1-Pyrroline-5-carboxylate + 2 H+ + NADH in the cytosol. L-ProlineNAD+ 5-Oxidoreductase (EC 1.5.1.2, 1.5.99.8), encoded by ECF_RS20945. Rhea 14108; KEGG R01248; MetaNetX MNXR102303.
- FAD + L-proline -> 1-Pyrroline-5-carboxylate + FADH2 + H+ in the cytosol. Proline Dehydrogenase (EC 1.5.-.-, 1.5.99.8), encoded by ECF_RS02870. KEGG R10507; MetaNetX MNXR103187.
- trans-4-hydroxy-L-proline + FAD <-> L-1-Pyrroline-3-hydroxy-5-carboxylate + FADH2 + H+ in the cytosol. Proline dehydrogenase (trans-4-Hydroxy-L-proline) (EC 1.5.99.8), encoded by ECF_RS02870. MetaNetX MNXR85051.
- Glutathionylspermidine + H2O -> Reduced glutathione + Spermidine in the cytosol. Glutathionylspermidine amidase (EC 3.5.1.78), encoded by ECF_RS01625. MetaNetX MNXR2822.
- ATP + Reduced glutathione + Spermidine -> ADP + Glutathionylspermidine + H+ + phosphate in the cytosol. Glutathionylspermidine synthetase (EC 6.3.1.8), encoded by ECF_RS01625. MetaNetX MNXR2823.
- Acetyl-CoA + Spermidine -> N(1)-acetylspermidinium(2+) + CoA + H+ in the cytosol. Spermidine acetyltransferase (EC 2.3.1.57), encoded by ECF_RS16480. MetaNetX MNXR104491.
- Acetyl-CoA + Spermidine -> CoA + H+ + N(8)-acetylspermidinium(2+) in the cytosol. Spermidine acetyltransferase (N8) (EC 2.3.1.57, 2.6.1.29), encoded by ECF_RS16480. MetaNetX MNXR104492.

Genes: ECF_RS12400, ECF_RS10005, 997825.3.2859_7.peg, ECF_RS20375, ECF_RS13260, ECF_RS22375, ECF_RS22380, ECF_RS12010, ECF_RS11590, ECF_RS13250, ECF_RS15680, ECF_RS24710, ECF_RS21635, ECF_RS15155, ECF_RS02520, ECF_RS11890, ECF_RS09255, 997825.3.2967.peg, ECF_RS01625, ECF_RS20565, 997825.3.2858.peg, ECF_RS20945, ECF_RS02870, ECF_RS01245, ECF_RS15690, ECF_RS15695, ECF_RS15685, ECF_RS15675, ECF_RS16480, ECF_RS08665, ECF_RS08660, ECF_RS08655, ECF_RS08650, ECF_RS08675, ECF_RS08680, ECF_RS08670